Benzoate degradation in Pseudomonas putida KT2440
Subsystem of model_ppu5 (SystemsBioinformatics/pub-data), a genome-scale metabolic model of Pseudomonas putida KT2440. It holds 20 reactions and 34 genes.

1. R01976 ((S)-3-Hydroxybutanoyl-CoA+NADP+<=>Acetoacetyl-CoA+NADPH+H+)
   NADP+ + (S)-3-Hydroxybutanoyl-CoA <=> H+ + NADPH + Acetoacetyl-CoA  (C 00001)
   Genes: PP_3755

2. R00238 (2Acetyl-CoA<=>CoA+Acetoacetyl-CoA)
   2 Acetyl-CoA <=> CoA + Acetoacetyl-CoA  (C 00001)
   Genes: PP_2215 or PP_0582 or PP_2051

3. R00750 (Acetaldehyde+Pyruvate<=>4-Hydroxy-2-oxopentanoate)
   Acetaldehyde + Pyruvate <=> 4-Hydroxy-2-oxopentanoate  (C 00001)
   Genes: PP_1791

4. R01306 (4-Methoxybenzoate+Reducedacceptor+Oxygen<=>4-Hydroxybenzoate+Formaldehyde+Acceptor+H2O)
   4-Methoxybenzoate + Reduced acceptor + Oxygen <=> 4-Hydroxybenzoate + Acceptor + Formaldehyde + H2O  (C 00001)
   Genes: PP_1950

5. R07839 ((1E)-4-Oxobut-1-ene-1,2,4-tricarboxylate<=>(1E,3E)-4-Hydroxybuta-1,3-diene-1,2,4-tricarboxylate)
   (1E)-4-Oxobut-1-ene-1,2,4-tricarboxylate <=> (1E,3E)-4-Hydroxybuta-1,3-diene-1,2,4-tricarboxylate  (C 00001)
   Genes: PP_2055

6. R03028 (Glutaconyl-1-CoA<=>Crotonoyl-CoA+CO2)
   Glutaconyl-1-CoA <=> Crotonoyl-CoA + CO2  (C 00001)
   Genes: PP_0158

7. R03026 ((S)-3-Hydroxybutanoyl-CoA<=>Crotonoyl-CoA+H2O)
   (S)-3-Hydroxybutanoyl-CoA <=> Crotonoyl-CoA + H2O  (C 00001)
   Genes: PP_2217 or PP_4817 or PP_4066 or PP_1412 or PP_3726 or PP_3283 or PP_1845 or PP_3732 or PP_3284

8. R02488 (Glutaryl-CoA+Electron-transferringflavoprotein<=>Crotonoyl-CoA+Reducedelectron-transferringflavoprotein+CO2)
   Electron-transferring flavoprotein + Glutaryl-CoA <=> Crotonoyl-CoA + CO2 + Reduced electron-transferring flavoprotein  (C 00001)
   Genes: PP_0158

9. R02589 (3-Hydroxybenzoate+Oxygen+NADH+H+<=>2,5-Dihydroxybenzoate+NAD++H2O)
   3-Hydroxybenzoate + Oxygen + NADH + H+ <=> 2,5-Dihydroxybenzoate + NAD+ + H2O  (C 00001)
   Genes: PP_3199

10. R03307 (2-Carboxy-2,5-dihydro-5-oxofuran-2-acetate<=>3-Carboxy-cis,cis-muconate)
   2-Carboxy-2,5-dihydro-5-oxofuran-2-acetate <=> 3-Carboxy-cis,cis-muconate  (C 00001)
   Genes: PP_1379

11. R05622 (Benzoate+NADPH+H++Oxygen<=>(1R,6S)-1,6-Dihydroxycyclohexa-2,4-diene-1-carboxylate+NADP+)
   Oxygen + Benzoate + H+ + NADPH <=> (1R,6S)-1,6-Dihydroxycyclohexa-2,4-diene-1-carboxylate + NADP+  (C 00001)
   Genes: PP_3161 or PP_3162

12. R00813 ((1R,6S)-1,6-Dihydroxycyclohexa-2,4-diene-1-carboxylate+NAD+<=>Catechol+NADH+CO2+H+)
   (1R,6S)-1,6-Dihydroxycyclohexa-2,4-diene-1-carboxylate + NAD+ <=> CO2 + Catechol + NADH + H+  (C 00001)
   Genes: PP_3164

13. R00817 (Catechol+Oxygen<=>cis,cis-Muconate)
   Oxygen + Catechol <=> cis,cis-Muconate  (C 00001)
   Genes: PP_3166 or PP_3713

14. R05621 (Benzoate+NADH+H++Oxygen<=>(1R,6S)-1,6-Dihydroxycyclohexa-2,4-diene-1-carboxylate+NAD+)
   Oxygen + Benzoate + NADH + H+ <=> (1R,6S)-1,6-Dihydroxycyclohexa-2,4-diene-1-carboxylate + NAD+  (C 00001)
   Genes: PP_3161 or PP_3162

15. R05316 (4-Hydroxybenzoyl-CoA+Reducedferredoxin<=>Benzoyl-CoA+Oxidizedferredoxin+H2O)
   4-Hydroxybenzoyl-CoA + Reduced ferredoxin <=> Benzoyl-CoA + H2O + Oxidized ferredoxin  (C 00001)
   Genes: PP_4233 or PP_3309

16. R05305 (3-Hydroxypimeloyl-CoA+NAD+<=>3-Oxopimeloyl-CoA+NADH+H+)
   3-Hydroxypimeloyl-CoA + NAD+ <=> 3-Oxopimeloyl-CoA + NADH + H+  (C 00001)
   Genes: PP_2214 or PP_3282

17. R05586 (3-Oxopimeloyl-CoA+CoA<=>Glutaryl-CoA+Acetyl-CoA)
   CoA + 3-Oxopimeloyl-CoA <=> Acetyl-CoA + Glutaryl-CoA  (C 00001)
   Genes: PP_2051

18. R00829 (Succinyl-CoA+Acetyl-CoA<=>CoA+3-Oxoadipyl-CoA)
   Succinyl-CoA + Acetyl-CoA <=> 3-Oxoadipyl-CoA + CoA  (C 00001)
   Genes: PP_3280 or PP_2051

19. R03470 (2-Carboxy-2,5-dihydro-5-oxofuran-2-acetate<=>2-Oxo-2,3-dihydrofuran-5-acetate+CO2)
   2-Carboxy-2,5-dihydro-5-oxofuran-2-acetate <=> 2-Oxo-2,3-dihydrofuran-5-acetate + CO2  (C 00001)
   Genes: PP_3648 or PP_1381

20. R02991 (2-Oxo-2,3-dihydrofuran-5-acetate+H2O<=>3-Oxoadipate)
   2-Oxo-2,3-dihydrofuran-5-acetate + H2O <=> 3-Oxoadipate  (C 00001)
   Genes: PP_1380 or PP_1064 or PP_4540

Genes: PP_3755, PP_1791, PP_3166, PP_3713, PP_1950, PP_1380, PP_1064, PP_4540, PP_3280, PP_2051, PP_3164, PP_2055, PP_0158, PP_3199, PP_1379, PP_3161, PP_3162, PP_4233, PP_3309, PP_2214, PP_3282, PP_2215, PP_0582, PP_2217, PP_4817, PP_4066, PP_1412, PP_3726, PP_3283, PP_1845, PP_3732, PP_3284, PP_3648, PP_1381